De Novo Triacylglycerol Biosynthesis TG(24:0/20:2(11Z,14Z)/18:4(6Z,9Z,12Z,15Z)) (SMP0037002, PW037904)

Organism: Homo sapiens
Category: Metabolite Pathway / Metabolic

Summary:
A triglyceride (TG, triacylglycerol, TAG, or triacylglyceride) is an ester derived from glycerol and three fatty acids. Triglycerides are the main constituents of body fat in humans and other animals, as well as vegetable fat. They are also present in the blood to enable the bidirectional transference of adipose fat and blood glucose from the liver, and are a major component of human skin oils. (Wikipedia) De novo biosynthesis of triglycerides is also known as the phosphatidic acid pathway, and it is mainly associated with the liver and adipose tissue. All membrane-localized enzymes are coloured dark green in the image. First, dihydroxyacetone phosphate (or glycerone phosphate) from glycolysis is used by the cytosolic enzyme glycerol-3-phosphate dehydrogenase [NAD(+)] to synthesize sn-glycerol 3-phosphate. Second, the mitochondrial outer membrane enzyme glycerol-3-phosphate acyltransferase esterifies an acyl-group to the sn-1 position of sn-glycerol 3-phosphate to form 1-acyl-sn-glycerol 3-phosphate (lysophosphatidic acid or LPA). The next three steps are localized to the endoplasmic reticulum membrane. The enzyme 1-acyl-sn-glycerol-3-phosphate acyltransferase converts LPA into phosphatidic acid (1,2-diacyl-sn-glycerol 3-phosphate) by esterifying an acyl-group to the sn-2 position of the glycerol backbone. Next, magnesium-dependent phosphatidate phosphatase catalyzes the conversion of phosphatidic acid into diacylglycerol. Last, the enzyme diacylglycerol O-acyltransferase synthesizes triacylglycerol from diacylglycerol and a fatty acyl-CoA.

Reactions and transport:
1. NADH + Dihydroxyacetone phosphate + Hydrogen Ion => NAD + Glycerol 3-phosphate; catalysed by Glycerol-3-phosphate dehydrogenase [NAD(+)], cytoplasmic (GPD1)
2. Tetracosanoyl-CoA + Glycerol 3-phosphate => Coenzyme A + LPA(24:0/0:0); catalysed by Glycerol-3-phosphate acyltransferase 1, mitochondrial (GPAM)
3. LPA(24:0/0:0) + Eicosadienoyl-CoA => Coenzyme A + PA(24:0/20:2(11Z,14Z)); catalysed by 1-acyl-sn-glycerol-3-phosphate acyltransferase alpha (AGPAT1)
4. Water + PA(24:0/20:2(11Z,14Z)) => Phosphate + DG(24:0/20:2(11Z,14Z)/0:0); catalysed by Phosphatidate phosphatase LPIN1 (LPIN1)
5. DG(24:0/20:2(11Z,14Z)/0:0) + Stearidonoyl-CoA => Coenzyme A + TG(24:0/20:2(11Z,14Z)/18:4(6Z,9Z,12Z,15Z)); catalysed by Diacylglycerol O-acyltransferase 1 (DGAT1)

Linked pathways:
Glycolysis via Dihydroxyacetone phosphate

Proteins:
Glycerol-3-phosphate acyltransferase 1, mitochondrial (GPAM, Q9HCL2); Glycerol-3-phosphate dehydrogenase [NAD(+)], cytoplasmic (GPD1, P21695); 1-acyl-sn-glycerol-3-phosphate acyltransferase alpha (AGPAT1, Q99943); Diacylglycerol O-acyltransferase 1 (DGAT1, O75907); Phosphatidate phosphatase LPIN1 (LPIN1, Q14693)

Metabolites:
Coenzyme A; DG(24:0/20:2(11Z,14Z)/0:0); Dihydroxyacetone phosphate; Eicosadienoyl-CoA; Glycerol 3-phosphate; Hydrogen Ion; LPA(24:0/0:0); NAD; NADH; PA(24:0/20:2(11Z,14Z)); Phosphate; Stearidonoyl-CoA; TG(24:0/20:2(11Z,14Z)/18:4(6Z,9Z,12Z,15Z)); Tetracosanoyl-CoA; Water

References:
PMID 18238778, PMID 21873652, PMID 16214399, PMID 8944226, PMID 24549054, PMID 7772607, PMID 14702039, PMID 17974005